Histidine metabolism in Pseudomonas aeruginosa PAO1
Subsystem of iPAE1146 (gregmedlock/psy_recon), a genome-scale metabolic model of Pseudomonas aeruginosa PAO1. It holds 13 reactions and 20 genes.

reaction | equation | compartment | EC | gene rule | PMID
rxn02160: histidinol-phosphatase | H2O + L-histidinol-phosphate -> H+ + Phosphate + L-Histidinol | cytoplasm | 3.1.3.15 | PA0006 or PA1616 | -
rxn00859: histidinol dehydrogenase | 2 NAD + H2O + L-Histidinol <-> 2 NADH + 3 H+ + L-Histidine | cytoplasm | 1.1.1.23 | hisD [PA4448] | -
rxn02320: histidinol-phosphate transaminase | 2-Oxoglutarate + L-histidinol-phosphate <-> L-Glutamate + imidazole acetol-phosphate | cytoplasm | 2.6.1.9 | hisC1 [PA4447] or hisC2 [PA3165] or PA2531 | -
rxn00789: ATP phosphoribosyltransferase | ATP + PRPP -> PPi + Phosphoribosyl-ATP | cytoplasm | 2.4.2.17 | hisG [PA4449] | -
rxn02834: phosphoribosyl-ATP pyrophosphatase | H2O + Phosphoribosyl-ATP -> PPi + Phosphoribosyl-AMP | cytoplasm | 3.6.1.31 | hisE [PA5067] | -
rxn02835: phosphoribosyl-AMP cyclohydrolase | H2O + Phosphoribosyl-AMP <-> phosphoribosylformiminoaicar-phosphate | cytoplasm | 3.5.4.19 | hisI [PA5066] | -
rxn03175: 1-(5-phosphoribosyl)-5-[(5-phosphoribosylamino)methylideneamino)imidazole-4-carboxamide isomerase (irreversible) | phosphoribosylformiminoaicar-phosphate <-> phosphoribulosylformimino-AICAR-phosphate | cytoplasm | 5.3.1.16 | hisA [PA5141] | -
rxn03135: Imidazole-glycerol-3-phosphate synthase | L-Glutamine + phosphoribulosylformimino-AICAR-phosphate -> H+ + L-Glutamate + AICAR + D-erythro-imidazol-glycerol-phosphate | cytoplasm | 2.4.2.-, 4.1.3.-, 4.3.2.10 | (hisH2 [PA3152] and hisF2 [PA3151]) or (hisH1 [PA5142] and hisF1 [PA5140]) | -
rxn02473: imidazoleglycerol-phosphate dehydratase | D-erythro-imidazol-glycerol-phosphate -> H2O + imidazole acetol-phosphate | cytoplasm | 4.2.1.19 | hisB [PA5143] | -
rxn01642: imidazolonepropionase | H2O + 4-Imidazolone-5-propanoate -> N-Formimino-L-glutamate | cytoplasm | 3.5.2.7 | hutI [PA5092] | -
rxn01639: formimidoylglutamase | H2O + N-Formimino-L-glutamate -> L-Glutamate + Formamide | cytoplasm | 3.5.3.8 | PA3175 or hutG [PA5091] | -
rxn01640: formimidoylglutamate deiminase | H2O + N-Formimino-L-glutamate <-> NH3 + N-Formyl-L-glutamate | cytoplasm | 3.5.3.13 | PA5106 | -
rxn02085: urocanase | 4-Imidazolone-5-propanoate <-> H2O + Urocanate | cytoplasm | 4.2.1.49 | hutU [PA5100] | -

Genes: hisD, PA0006, PA1616, hisH2, hisF2, hisH1, hisF1, PA3175, hutG, hisC1, hisC2, PA2531, hisG, hisI, hisE, hutI, hutU, PA5106, hisA, hisB